De Novo Triacylglycerol Biosynthesis TG(a-25:0/i-22:0/19:0) (SMP0039556, PW040460)

Organism: Homo sapiens
Category: Metabolic

Summary
A triglyceride (TG, triacylglycerol, TAG, or triacylglyceride) is an ester derived from glycerol and three fatty acids. Triglycerides are the main constituents of body fat in humans and other animals, as well as vegetable fat. They are also present in the blood to enable the bidirectional transference of adipose fat and blood glucose from the liver, and are a major component of human skin oils. (Wikipedia) De novo biosynthesis of triglycerides is also known as the phosphatidic acid pathway, and it is mainly associated with the liver and adipose tissue. All membrane-localized enzymes are coloured dark green in the image. First, dihydroxyacetone phosphate (or glycerone phosphate) from glycolysis is used by the cytosolic enzyme glycerol-3-phosphate dehydrogenase [NAD(+)] to synthesize sn-glycerol 3-phosphate. Second, the mitochondrial outer membrane enzyme glycerol-3-phosphate acyltransferase esterifies an acyl-group to the sn-1 position of sn-glycerol 3-phosphate to form 1-acyl-sn-glycerol 3-phosphate (lysophosphatidic acid or LPA). The next three steps are localized to the endoplasmic reticulum membrane. The enzyme 1-acyl-sn-glycerol-3-phosphate acyltransferase converts LPA into phosphatidic acid (1,2-diacyl-sn-glycerol 3-phosphate) by esterifying an acyl-group to the sn-2 position of the glycerol backbone. Next, magnesium-dependent phosphatidate phosphatase catalyzes the conversion of phosphatidic acid into diacylglycerol. Last, the enzyme diacylglycerol O-acyltransferase synthesizes triacylglycerol from diacylglycerol and a fatty acyl-CoA.

Proteins
Glycerol-3-phosphate acyltransferase 1, mitochondrial (GPAM, Q9HCL2); Glycerol-3-phosphate dehydrogenase [NAD(+)], cytoplasmic (GPD1, P21695); 1-acyl-sn-glycerol-3-phosphate acyltransferase alpha (AGPAT1, Q99943); Diacylglycerol O-acyltransferase 1 (DGAT1, O75907); Phosphatidate phosphatase LPIN1 (LPIN1, Q14693)

Metabolites
Anteisopentacosanoyl-CoA; Coenzyme A; DG(a-25:0/i-22:0/0:0); Dihydroxyacetone phosphate; Glycerol 3-phosphate; Hydrogen Ion; Isodocosanoyl-CoA; LPA(a-25:0/0:0); NAD; NADH; Nonadecanoyl-CoA; PA(a-25:0/i-22:0); Phosphate; TG(a-25:0/i-22:0/19:0); Water

Reactions
1. NADH + Dihydroxyacetone phosphate + Hydrogen Ion => NAD + Glycerol 3-phosphate; catalysed by Glycerol-3-phosphate dehydrogenase [NAD(+)], cytoplasmic (GPD1)
2. Anteisopentacosanoyl-CoA + Glycerol 3-phosphate => Coenzyme A + LPA(a-25:0/0:0); catalysed by Glycerol-3-phosphate acyltransferase 1, mitochondrial (GPAM)
3. LPA(a-25:0/0:0) + Isodocosanoyl-CoA => Coenzyme A + PA(a-25:0/i-22:0); catalysed by 1-acyl-sn-glycerol-3-phosphate acyltransferase alpha (AGPAT1)
4. Water + PA(a-25:0/i-22:0) => DG(a-25:0/i-22:0/0:0) + Phosphate; catalysed by Phosphatidate phosphatase LPIN1 (LPIN1)
5. DG(a-25:0/i-22:0/0:0) + Nonadecanoyl-CoA => Coenzyme A + TG(a-25:0/i-22:0/19:0); catalysed by Diacylglycerol O-acyltransferase 1 (DGAT1)

Linked pathways
Glycolysis via Dihydroxyacetone phosphate

References
PMID 18238778, PMID 21873652, PMID 16214399, PMID 8944226, PMID 24549054, PMID 7772607, PMID 14702039, PMID 17974005